B_producta (DriesClose/Validation-PaRMMoSaHN): phosphatidylethanolamine biosynthesis I
Organism: an organism or community that the file does not name
17 reactions and 1 gene.

reaction | equation | compartment | EC | gene rule | PMID
Phsophatidyl-L-serine carboxy-lyase | H+ + ps_BS => CO2 + Phosphatidylethanolamine | cytosol | 4.1.1.65 | OCPOBL_02745 | -
Phosphatidylserine decarboxylase (n-C12:0) | 2 H+ + phosphatidylserine didodecanoyl => CO2 + phosphatidylethanolamine didodecanoyl | cytosol | 4.1.1.65 | OCPOBL_02745 | -
Phosphatidylserine decarboxylase (n-C14:0) | 2 H+ + phosphatidylserine ditetradecanoyl => CO2 + phosphatidylethanolamine ditetradecanoyl | cytosol | 4.1.1.65 | OCPOBL_02745 | -
Phosphatidylserine decarboxylase (n-C14:1) | 2 H+ + phosphatidylserine ditetradec-7-enoyl => CO2 + phosphatidylethanolamine ditetradec-7-enoyl | cytosol | 4.1.1.65 | OCPOBL_02745 | -
Phosphatidylserine decarboxylase (n-C16:0) | 2 H+ + phosphatidylserine dihexadecanoyl => CO2 + phosphatidylethanolamine dihexadecanoyl | cytosol | 4.1.1.65 | OCPOBL_02745 | -
Phosphatidylserine decarboxylase (n-C16:1) | 2 H+ + phosphatidylserine dihexadec-9-enoyl => CO2 + phosphatidylethanolamine dihexadec-9enoyl | cytosol | 4.1.1.65 | OCPOBL_02745 | -
Phosphatidylserine decarboxylase (n-C18:0) | 2 H+ + phosphatidylserine dioctadecanoyl => CO2 + phosphatidylethanolamine dioctadecanoyl | cytosol | 4.1.1.65 | OCPOBL_02745 | -
Phosphatidylserine decarboxylase (n-C18:1) | 2 H+ + phosphatidylserine dioctadec-11-enoyl => CO2 + phosphatidylethanolamine dioctadec-11-enoyl | cytosol | 4.1.1.65 | OCPOBL_02745 | -
Phosphatidylserine decarboxylase (Ecoli) | H+ + phosphatidylserine (Ecoli) => CO2 + Phosphatidylethanolamine (Ecoli) | cytosol | 4.1.1.65 | OCPOBL_02745 | -
isoheptadecanoyl-phosphatidylserine decarboxylase | 2 H+ + Diisoheptadecanoylphosphatidylserine <=> CO2 + Diisoheptadecanoylphosphatidylethanolamine | cytosol | 4.1.1.65 | OCPOBL_02745 | -
anteisoheptadecanoyl-phosphatidylserine decarboxylase | 2 H+ + Dianteisoheptadecanoylphosphatidylserine <=> CO2 + Dianteisoheptadecanoylphosphatidylethanolamine | cytosol | 4.1.1.65 | OCPOBL_02745 | -
isotetradecanoyl-phosphatidylserine decarboxylase | 2 H+ + Diisotetradecanoylphosphatidylserine <=> CO2 + Diisotetradecanoylphosphatidylethanolamine | cytosol | 4.1.1.65 | OCPOBL_02745 | -
isopentadecanoyl-phosphatidylserine decarboxylase | 2 H+ + Diisopentadecanoylphosphatidylserine <=> CO2 + Diisopentadecanoylphosphatidylethanolamine | cytosol | 4.1.1.65 | OCPOBL_02745 | -
anteisopentadecanoyl-phosphatidylserine decarboxylase | 2 H+ + Dianteisopentadecanoylphosphatidylserine <=> CO2 + Dianteisopentadecanoylphosphatidylethanolamine | cytosol | 4.1.1.65 | OCPOBL_02745 | -
isohexadecanoyl-phosphatidylserine decarboxylase | 2 H+ + Diisohexadecanoylphosphatidylserine <=> CO2 + Diisohexadecanoylphosphatidylethanolamine | cytosol | 4.1.1.65 | OCPOBL_02745 | -
archaetidylserine decarboxylase | H+ + 2,3-O-phytanyl-sn-glycero-1-phosphoserine => CO2 + 2,3-O-phytanyl-sn-glycero-1-phosphoethanolamine | cytosol | 4.1.1.65 | OCPOBL_02745 | -
hydroxyarchaetidylserine decarboxylase | H+ + 2-O-(3’-hydroxy)phytanyl-3-O-phytanyl-sn-glycero-l-phosphoserine => CO2 + 2-O-(3’-hydroxy)phytanyl-3-O-phytanyl-sn-glycero-l-phosphoethanolamine | cytosol | 4.1.1.65 | OCPOBL_02745 | -